One subsystem of SRR9274875.asm1 (Gibbons-Lab/2021_microbiome_course_data), a genome-scale metabolic model of an organism or community that the file does not name: 13 reactions and 12 genes.
The model file names no subsystems; reactions are grouped by the subsystem or pathway that their identifiers have in BiGG, VMH, KEGG or MetaCyc, so a group may be only a fragment of its pathway.

reaction | equation | compartment | EC | gene rule | PMID
Folate reductase | Folate + NADPH + H+ -> 7,8-Dihydrofolate + NADP+ | cytosol | 1.5.1.3 | k141_51_141 | -
Formate-tetrahydrofolate ligase | ATP + Formate + 5,6,7,8-Tetrahydrofolate -> 10-Formyltetrahydrofolate + ADP + Phosphate | cytosol | 6.3.4.3 | k141_33_19 or k141_35_143 | -
Methenyltetrahydrofolate cyclohydrolase | H2O + 5,10-Methenyltetrahydrofolate <-> 10-Formyltetrahydrofolate + H+ | cytosol | 1.5.1.15, 3.5.4.9 | k141_33_19 or k141_35_143 | -
Glycine Cleavage System | Glycine + NAD+ + 5,6,7,8-Tetrahydrofolate -> CO2 + 5,10-Methylenetetrahydrofolate + NADH + Ammonium | cytosol | 1.4.4.2, 1.8.1.4, 2.1.2.10 | k141_10_18 or (k141_10_18 and k141_14_169) | -
Methylenetetrahydrofolate dehydrogenase (NADP) | 5,10-Methylenetetrahydrofolate + NADP+ <-> 5,10-Methenyltetrahydrofolate + NADPH | cytosol | 1.5.1.5 | k141_33_19 or k141_35_143 | -
Methenyltetrahydrofolate cyclohydrolase | H2O + 5,10-Methenyltetrahydrofolate -> 10-Formyltetrahydrofolate + H+ | cytosol | 1.5.1.15, 3.5.4.9 | k141_35_143 | -
Tetrahydrofolate aminomethyltransferase | H2O + 5,10-Methenyltetrahydrofolate -> 5-Formyltetrahydrofolate + H+ | cytosol | 2.1.2.10 | k141_14_116 | -
5 formethyltetrahydrofolate cyclo ligase | 5-Formyltetrahydrofolate + ATP -> ADP + 5,10-Methenyltetrahydrofolate + Phosphate | cytosol | 6.3.3.2 | k141_51_238 | -
Methylenetetrahydrofolate dehydrogenase  NAD | 5,10-Methylenetetrahydrofolate + NAD+ -> 5,10-Methenyltetrahydrofolate + NADH | cytosol | 1.5.1.15 | k141_35_143 | -
5,10-methylenetetrahydrofolate reductase (NADH) | 2 H+ + 5,10-Methylenetetrahydrofolate + NADH -> 5-Methyltetrahydrofolate + NAD+ | cytosol | 1.5.1.20 | k141_35_54 | -
5 10 methylenetetrahydrofolatereductase  NADPH | 2 H+ + 5,10-Methylenetetrahydrofolate + NADPH -> 5-Methyltetrahydrofolate + NADP+ | cytosol | 1.5.1.20 | k141_35_54 or k141_46_227 | -
2-amino-4-hydroxy-6-hydroxymethyldihydropteridine diphosphokinase | 2 Amino 4 hydroxy 6 hydroxymethyl 7 8 dihydropteridine + ATP -> 2 Amino 4 hydroxy 6 hydroxymethyl 7 8 dihydropteridine diphosphate + AMP + H+ | cytosol | - | k141_51_128 or k141_51_130 | -
Dihydropteroate synthase | 2 Amino 4 hydroxy 6 hydroxymethyl 7 8 dihydropteridine diphosphate + 4-Aminobenzoate -> Dihydropteroate + Diphosphate | cytosol | 2.5.1.15 | k141_51_129 | -

Subsystem: Folate Metabolism